Pathway: Biosynthesis of secondary metabolites - Xanthomonas sp. CFBP 8443 (part 1 of 2)
KEGG pathway xaf01110
Organism: Xanthomonas sp. CFBP 8443 (Prokaryotes > Bacteria > other Gammaproteobacteria > Xanthomonas)
Projected from a reference pathway through KEGG orthologs, so not all of it need apply to this organism.
Only part of this genome's gene assignments is listed here.
Class: Pathway map

[Histidine biosynthesis, PRPP => histidine (module M00026, complete in this genome)]
1. 5-Phospho-alpha-D-ribose 1-diphosphate <=> 1-(5-Phospho-D-ribosyl)-ATP. 1-(5-Phospho-D-ribosyl)-ATP + Diphosphate <=> ATP + 5-Phospho-alpha-D-ribose 1-diphosphate (R01071, EC 2.4.2.17). Catalysed by ATP phosphoribosyltransferase: hisG (NUG20_09960).
2. 1-(5-Phospho-D-ribosyl)-ATP <=> Phosphoribosyl-AMP. Reaction R04035.
3. Phosphoribosyl-AMP <=> 5-(5-Phospho-D-ribosylaminoformimino)-1-(5-phosphoribosyl)-imidazole-4-carboxamide. Reaction R04037.
4. 5-(5-Phospho-D-ribosylaminoformimino)-1-(5-phosphoribosyl)-imidazole-4-carboxamide <=> N-(5'-Phospho-D-1'-ribulosylformimino)-5-amino-1-(5''-phospho-D-ribosyl)-4-imidazolecarboxamide. Reaction R04640.
5. N-(5'-Phospho-D-1'-ribulosylformimino)-5-amino-1-(5''-phospho-D-ribosyl)-4-imidazolecarboxamide <=> D-erythro-1-(Imidazol-4-yl)glycerol 3-phosphate. N-(5'-Phospho-D-1'-ribulosylformimino)-5-amino-1-(5''-phospho-D-ribosyl)-4-imidazolecarboxamide + L-Glutamine <=> D-erythro-1-(Imidazol-4-yl)glycerol 3-phosphate + 1-(5'-Phosphoribosyl)-5-amino-4-imidazolecarboxamide + L-Glutamate (R04558, EC 4.3.2.10). Catalysed by imidazole glycerol-phosphate synthase subunit HisH: hisH (NUG20_09980).
6. D-erythro-1-(Imidazol-4-yl)glycerol 3-phosphate <=> 3-(Imidazol-4-yl)-2-oxopropyl phosphate. D-erythro-1-(Imidazol-4-yl)glycerol 3-phosphate <=> 3-(Imidazol-4-yl)-2-oxopropyl phosphate + H2O (R03457, EC 4.2.1.19). Catalysed by imidazoleglycerol-phosphate dehydratase / histidinol-phosphatase: hisB (NUG20_09975).
7. 3-(Imidazol-4-yl)-2-oxopropyl phosphate <=> L-Histidinol phosphate. Reaction R03243.
8. L-Histidinol phosphate <=> L-Histidinol. L-Histidinol phosphate + H2O <=> L-Histidinol + Orthophosphate (R03013, EC 3.1.3.15). Catalysed by imidazoleglycerol-phosphate dehydratase / histidinol-phosphatase: hisB.
9. L-Histidinol <=> L-Histidinal. L-Histidinol + NAD+ <=> L-Histidinal + NADH + H+ (R03012, EC 1.1.1.23). Catalysed by histidinol dehydrogenase: hisD (NUG20_09965).
10. L-Histidinal <=> L-Histidine. L-Histidinal + H2O + NAD+ <=> L-Histidine + NADH + H+ (R01163, EC 1.1.1.23). Catalysed by histidinol dehydrogenase: hisD.

[Glyoxylate cycle (module M00012, complete in this genome)]
1. Acetyl-CoA + Oxaloacetate <=> Citrate. Citrate + CoA <=> Acetyl-CoA + H2O + Oxaloacetate (R00351, EC 2.3.3.5). Catalysed by 2-methylcitrate synthase: prpC (NUG20_06235).
2. Citrate <=> cis-Aconitate. Citrate <=> cis-Aconitate + H2O (R01325, EC 4.2.1.3). Catalysed by aconitate hydratase 2 / 2-methylisocitrate dehydratase: acnB (NUG20_10240).
3. cis-Aconitate <=> Isocitrate. Isocitrate <=> cis-Aconitate + H2O (R01900, EC 4.2.1.3). Catalysed by aconitate hydratase 2 / 2-methylisocitrate dehydratase: acnB.
4. Isocitrate <=> Glyoxylate. Isocitrate <=> Succinate + Glyoxylate (R00479, EC 4.1.3.1). Catalysed by isocitrate/methylisocitrate lyase: aceA (NUG20_20540).
5. Acetyl-CoA + Glyoxylate => (S)-Malate. Reaction R00472 or R00473 then R10612.
6. (S)-Malate <=> Oxaloacetate. (S)-Malate + NAD+ <=> Oxaloacetate + NADH + H+ (R00342, EC 1.1.1.37). Catalysed by malate dehydrogenase: NUG20_05605.

[Tryptophan biosynthesis, chorismate => tryptophan (module M00023, complete in this genome)]
1. Chorismate <=> Anthranilate. Chorismate + Ammonia <=> Anthranilate + Pyruvate + H2O (R00985, EC 4.1.3.27). Catalysed by anthranilate synthase component I: trpE (NUG20_02460). Alternatively: Chorismate + L-Glutamine <=> Anthranilate + Pyruvate + L-Glutamate (R00986, EC 4.1.3.27). Catalysed by anthranilate synthase component I: trpE.
2. Anthranilate <=> N-(5-Phospho-D-ribosyl)anthranilate. Reaction R01073.
3. N-(5-Phospho-D-ribosyl)anthranilate <=> 1-(2-Carboxyphenylamino)-1-deoxy-D-ribulose 5-phosphate. Reaction R03509.
4. 1-(2-Carboxyphenylamino)-1-deoxy-D-ribulose 5-phosphate <=> Indoleglycerol phosphate. Reaction R03508.
5. Indoleglycerol phosphate <=> L-Tryptophan. L-Serine + Indoleglycerol phosphate <=> L-Tryptophan + D-Glyceraldehyde 3-phosphate + H2O (R02722, EC 4.2.1.20). Catalysed by tryptophan synthase alpha chain: trpA (NUG20_08165).

[Leucine biosynthesis, 2-oxoisovalerate => 2-oxoisocaproate (module M00432, complete in this genome)]
1. 3-Methyl-2-oxobutanoic acid + Acetyl-CoA <=> alpha-Isopropylmalate. Reaction R01213.
2. alpha-Isopropylmalate <=> (2R,3S)-3-Isopropylmalate. alpha-Isopropylmalate <=> 2-Isopropylmaleate + H2O (R03968, EC 4.2.1.33). Catalysed by 3-isopropylmalate/(R)-2-methylmalate dehydratase small subunit: leuD (NUG20_17305). Then: (2R,3S)-3-Isopropylmalate <=> 2-Isopropylmaleate + H2O (R04001, EC 4.2.1.33). Catalysed by 3-isopropylmalate/(R)-2-methylmalate dehydratase small subunit: leuD.
3. (2R,3S)-3-Isopropylmalate => 4-Methyl-2-oxopentanoate. (2R,3S)-3-Isopropylmalate + NAD+ <=> (2S)-2-Isopropyl-3-oxosuccinate + NADH + H+ (R04426, EC 1.1.1.85). Catalysed by 3-isopropylmalate dehydrogenase: leuB (NUG20_17310). Then: 4-Methyl-2-oxopentanoate + CO2 <=> (2S)-2-Isopropyl-3-oxosuccinate (R01652). Non-enzymatic.

[Phenylalanine biosynthesis, chorismate => phenylpyruvate => phenylalanine (module M00024, complete in this genome)]
1. Chorismate <=> Prephenate (R01715, EC 5.4.99.5). Catalysed by chorismate mutase / prephenate dehydratase: pheA (NUG20_11885).
2. Prephenate <=> Phenylpyruvate. Prephenate <=> Phenylpyruvate + H2O + CO2 (R01373, EC 4.2.1.51). Catalysed by chorismate mutase / prephenate dehydratase: pheA.
3. Phenylpyruvate <=> L-Phenylalanine. Reaction R00694.

[Heme biosynthesis, plants and bacteria, glutamate => heme (module M00121, partly present)]
1. L-Glutamate <=> L-Glutamyl-tRNA(Glu). tRNA(Glu) + L-Glutamate + ATP <=> L-Glutamyl-tRNA(Glu) + Diphosphate + AMP (R05578, EC 6.1.1.17). Catalysed by glutamyl-tRNA synthetase: gltX (NUG20_14380).
2. L-Glutamyl-tRNA(Glu) <=> (S)-4-Amino-5-oxopentanoate. L-Glutamyl-tRNA(Glu) + NADPH + H+ <=> (S)-4-Amino-5-oxopentanoate + tRNA(Glu) + NADP+ (R04109, EC 1.2.1.70). Catalysed by glutamyl-tRNA reductase: hemA (NUG20_05295).
3. (S)-4-Amino-5-oxopentanoate <=> 5-Aminolevulinate. Reaction R02272.
4. 5-Aminolevulinate <=> Porphobilinogen. 2 5-Aminolevulinate <=> Porphobilinogen + 2 H2O (R00036, EC 4.2.1.24). Catalysed by porphobilinogen synthase: hemB (NUG20_20030).
5. Porphobilinogen <=> Hydroxymethylbilane. 4 Porphobilinogen + H2O <=> Hydroxymethylbilane + 4 Ammonia (R00084, EC 2.5.1.61). Catalysed by hydroxymethylbilane synthase: hemC (NUG20_18095).
6. Hydroxymethylbilane <=> Uroporphyrinogen III. Reaction R03165.
7. Uroporphyrinogen III <=> Coproporphyrinogen III. Uroporphyrinogen III <=> Coproporphyrinogen III + 4 CO2 (R03197, EC 4.1.1.37). Catalysed by uroporphyrinogen decarboxylase: hemE (NUG20_15195).
8. Coproporphyrinogen III <=> Protoporphyrinogen IX. Coproporphyrinogen III + Oxygen <=> Protoporphyrinogen IX + 2 CO2 + 2 H2O (R03220, EC 1.3.3.3). Catalysed by coproporphyrinogen III oxidase: hemF (NUG20_01285).
9. Protoporphyrinogen IX => Protoporphyrin. Reaction R03222 or R09489 or R12605.
10. Protoporphyrin <=> Heme. Reaction R00310.

[Siroheme biosynthesis, glutamyl-tRNA => siroheme (module M00846, partly present)]
1. L-Glutamyl-tRNA(Glu) <=> (S)-4-Amino-5-oxopentanoate. Reaction R04109 (hemA), as in step 2 of module M00121.
2. (S)-4-Amino-5-oxopentanoate <=> 5-Aminolevulinate. Reaction R02272.
3. 5-Aminolevulinate <=> Porphobilinogen. Reaction R00036 (hemB), as in step 4 of module M00121.
4. Porphobilinogen <=> Hydroxymethylbilane. Reaction R00084 (hemC), as in step 5 of module M00121.
5. Hydroxymethylbilane <=> Uroporphyrinogen III. Reaction R03165.
6. Uroporphyrinogen III <=> Precorrin 2. 2 S-Adenosyl-L-methionine + Uroporphyrinogen III <=> 2 S-Adenosyl-L-homocysteine + Precorrin 2 (R03194, EC 2.1.1.107). Catalysed by uroporphyrin-III C-methyltransferase / precorrin-2 dehydrogenase / sirohydrochlorin ferrochelatase: cobA (NUG20_16500); uroporphyrin-III C-methyltransferase: cobA (NUG20_18180).
7. Precorrin 2 <=> Sirohydrochlorin. Precorrin 2 + NAD+ <=> Sirohydrochlorin + NADH + H+ (R03947, EC 1.3.1.76). Catalysed by uroporphyrin-III C-methyltransferase / precorrin-2 dehydrogenase / sirohydrochlorin ferrochelatase: cobA.
8. Sirohydrochlorin <=> Siroheme. Siroheme + 2 H+ <=> Fe2+ + Sirohydrochlorin (R02864, EC 4.99.1.4). Catalysed by uroporphyrin-III C-methyltransferase / precorrin-2 dehydrogenase / sirohydrochlorin ferrochelatase: cobA.

[Threonine biosynthesis, aspartate => homoserine => threonine (module M00018, partly present)]
1. L-Aspartate <=> 4-Phospho-L-aspartate. ATP + L-Aspartate <=> ADP + 4-Phospho-L-aspartate (R00480, EC 2.7.2.4). Catalysed by bifunctional aspartokinase / homoserine dehydrogenase 1: thrA (NUG20_09920).
2. 4-Phospho-L-aspartate <=> L-Aspartate 4-semialdehyde. Reaction R02291.
3. L-Aspartate 4-semialdehyde <=> L-Homoserine. L-Homoserine + NAD+ <=> L-Aspartate 4-semialdehyde + NADH + H+ (R01773, EC 1.1.1.3). Catalysed by bifunctional aspartokinase / homoserine dehydrogenase 1: thrA. Alternatively: L-Homoserine + NADP+ <=> L-Aspartate 4-semialdehyde + NADPH + H+ (R01775, EC 1.1.1.3). Catalysed by bifunctional aspartokinase / homoserine dehydrogenase 1: thrA.
4. L-Homoserine <=> O-Phospho-L-homoserine. Reaction R01771.
5. O-Phospho-L-homoserine <=> L-Threonine. O-Phospho-L-homoserine + H2O <=> L-Threonine + Orthophosphate (R01466, EC 4.2.3.1). Catalysed by threonine synthase: thrC (NUG20_09935).

[Pantothenate biosynthesis, valine/L-aspartate => pantothenate (module M00119, partly present)]
1. L-Valine <=> 3-Methyl-2-oxobutanoic acid. Reaction R01214.
2. 3-Methyl-2-oxobutanoic acid <=> 2-Dehydropantoate. 5,10-Methylenetetrahydrofolate + 3-Methyl-2-oxobutanoic acid + H2O <=> Tetrahydrofolate + 2-Dehydropantoate (R01226, EC 2.1.2.11). Catalysed by 3-methyl-2-oxobutanoate hydroxymethyltransferase: panB (NUG20_09780).
3. 2-Dehydropantoate <=> (R)-Pantoate. (R)-Pantoate + NADP+ <=> 2-Dehydropantoate + NADPH + H+ (R02472, EC 1.1.1.169). Catalysed by 2-dehydropantoate 2-reductase: panE (NUG20_20160).
4. New starting compound: L-Aspartate <=> beta-Alanine. Reaction R00489.
5. (R)-Pantoate + beta-Alanine <=> Pantothenate. ATP + (R)-Pantoate + beta-Alanine <=> AMP + Diphosphate + Pantothenate (R02473, EC 6.3.2.1). Catalysed by pantoate--beta-alanine ligase: panC (NUG20_09785).

[Trehalose biosynthesis, D-glucose-1P => trehalose (module M00565, partly present)]
1. D-Glucose 1-phosphate <=> ADP-glucose. Reaction R00948.
2. ADP-glucose <=> Amylose. ADP-glucose + Amylose <=> ADP + Amylose (R02421, EC 2.4.1.21). Catalysed by starch synthase: glgA (NUG20_18140).
3. Amylose <=> Starch. Reaction R02110.
4. Starch <=> Maltodextrin. Reaction R11261.
5. Maltodextrin <=> 1-alpha-D-[(1->4)-alpha-D-Glucosyl](n-1)-alpha-D-glucopyranoside (R01824, EC 5.4.99.15). Catalysed by (1->4)-alpha-D-glucan 1-alpha-D-glucosylmutase: treY (NUG20_18160).
6. 1-alpha-D-[(1->4)-alpha-D-Glucosyl](n-1)-alpha-D-glucopyranoside <=> alpha,alpha-Trehalose. 1-alpha-D-[(1->4)-alpha-D-Glucosyl](n-1)-alpha-D-glucopyranoside + H2O <=> alpha,alpha-Trehalose + Maltodextrin (R11256, EC 3.2.1.141). Catalysed by maltooligosyltrehalose trehalohydrolase: treZ (NUG20_18150).

[Further reactions]
3-Oxo-OPC8-CoA <=> OPC6-CoA. OPC6-CoA + Acetyl-CoA <=> CoA + 3-Oxo-OPC8-CoA (R07891, EC 2.3.1.16). Catalysed by acetyl-CoA acyltransferase: NUG20_11710.
3-Oxo-OPC6-CoA <=> OPC4-CoA. OPC4-CoA + Acetyl-CoA <=> CoA + 3-Oxo-OPC6-CoA (R07895, EC 2.3.1.16). Catalysed by acetyl-CoA acyltransferase: NUG20_11710.
3-Oxo-OPC4-CoA <=> (+)-7-Isojasmonic acid CoA. (+)-7-Isojasmonic acid CoA + Acetyl-CoA <=> CoA + 3-Oxo-OPC4-CoA (R07899, EC 2.3.1.16). Catalysed by acetyl-CoA acyltransferase: NUG20_11710.
Acetyl-CoA <=> Acetoacetyl-CoA. 2 Acetyl-CoA <=> CoA + Acetoacetyl-CoA (R00238, EC 2.3.1.16, 2.3.1.9). Catalysed by acetyl-CoA C-acetyltransferase: NUG20_07425; acetyl-CoA acyltransferase: NUG20_11710.
(S)-2-Acetolactate <=> 3-Hydroxy-3-methyl-2-oxobutanoic acid (R05071, EC 1.1.1.86). Catalysed by ketol-acid reductoisomerase: ilvC (NUG20_17270).
3-Hydroxy-3-methyl-2-oxobutanoic acid <=> (R)-2,3-Dihydroxy-3-methylbutanoate. (R)-2,3-Dihydroxy-3-methylbutanoate + NADP+ <=> 3-Hydroxy-3-methyl-2-oxobutanoic acid + NADPH + H+ (R04440, EC 1.1.1.86). Catalysed by ketol-acid reductoisomerase: ilvC.
(S)-2-Aceto-2-hydroxybutanoate <=> (R)-3-Hydroxy-3-methyl-2-oxopentanoate (R05069, EC 1.1.1.86). Catalysed by ketol-acid reductoisomerase: ilvC.
(R)-3-Hydroxy-3-methyl-2-oxopentanoate <=> (R)-2,3-Dihydroxy-3-methylpentanoate. (R)-2,3-Dihydroxy-3-methylpentanoate + NADP+ <=> (R)-3-Hydroxy-3-methyl-2-oxopentanoate + NADPH + H+ (R05068, EC 1.1.1.86). Catalysed by ketol-acid reductoisomerase: ilvC.
Glycine <=> L-Serine. 5,10-Methylenetetrahydrofolate + Glycine + H2O <=> Tetrahydrofolate + L-Serine (R00945, EC 2.1.2.1). Catalysed by glycine hydroxymethyltransferase: NUG20_04440.
Hydroxypyruvate <=> D-Glycerate. D-Glycerate + NAD+ <=> Hydroxypyruvate + NADH + H+ (R01388, EC 1.1.1.81). Catalysed by glyoxylate/hydroxypyruvate/2-ketogluconate reductase: NUG20_08125.
Hydroxypyruvate <=> D-Glycerate. D-Glycerate + NADP+ <=> Hydroxypyruvate + NADPH + H+ (R01392, EC 1.1.1.79, 1.1.1.81). Catalysed by glyoxylate/hydroxypyruvate/2-ketogluconate reductase: NUG20_08125.
Glycine <=> Ammonia. Glycine + Tetrahydrofolate + NAD+ <=> 5,10-Methylenetetrahydrofolate + Ammonia + CO2 + NADH + H+ (R01221, EC 1.4.1.27). Catalysed by dihydrolipoyl dehydrogenase: lpdA (NUG20_03630), lpdA (NUG20_12325); glycine cleavage system T protein (aminomethyltransferase): gcvT (NUG20_15405); glycine cleavage system H protein: gcvH (NUG20_15400).
GTP <=> 2,5-Diamino-6-(5-phospho-D-ribosylamino)pyrimidin-4(3H)-one. GTP + 4 H2O <=> Formate + 2,5-Diamino-6-(5-phospho-D-ribosylamino)pyrimidin-4(3H)-one + 2 Orthophosphate (R00425, EC 3.5.4.25). Catalysed by GTP cyclohydrolase II: ribA (NUG20_18960); 3,4-dihydroxy 2-butanone 4-phosphate synthase / GTP cyclohydrolase II: ribB (NUG20_04465).
2,5-Diamino-6-(5-phospho-D-ribosylamino)pyrimidin-4(3H)-one <=> 5-Amino-6-(5'-phosphoribosylamino)uracil. 2,5-Diamino-6-(5-phospho-D-ribosylamino)pyrimidin-4(3H)-one + H2O <=> 5-Amino-6-(5'-phosphoribosylamino)uracil + Ammonia (R03459, EC 3.5.4.26). Catalysed by diaminohydroxyphosphoribosylaminopyrimidine deaminase / 5-amino-6-(5-phosphoribosylamino)uracil reductase: ribD (NUG20_04455).
5-Amino-6-(5'-phosphoribosylamino)uracil <=> 5-Amino-6-(5'-phospho-D-ribitylamino)uracil. 5-Amino-6-(5'-phospho-D-ribitylamino)uracil + NADP+ <=> 5-Amino-6-(5'-phosphoribosylamino)uracil + NADPH + H+ (R03458, EC 1.1.1.193). Catalysed by diaminohydroxyphosphoribosylaminopyrimidine deaminase / 5-amino-6-(5-phosphoribosylamino)uracil reductase: ribD.
D-Ribulose 5-phosphate <=> L-3,4-Dihydroxybutan-2-one 4-phosphate. D-Ribulose 5-phosphate <=> L-3,4-Dihydroxybutan-2-one 4-phosphate + Formate (R07281, EC 4.1.99.12). Catalysed by 3,4-dihydroxy 2-butanone 4-phosphate synthase / GTP cyclohydrolase II: ribB.
5-Amino-6-(1-D-ribitylamino)uracil + L-3,4-Dihydroxybutan-2-one 4-phosphate <=> 6,7-Dimethyl-8-(D-ribityl)lumazine. 5-Amino-6-(1-D-ribitylamino)uracil + L-3,4-Dihydroxybutan-2-one 4-phosphate <=> 6,7-Dimethyl-8-(D-ribityl)lumazine + 2 H2O + Orthophosphate (R04457, EC 2.5.1.78). Catalysed by 6,7-dimethyl-8-ribityllumazine synthase: ribH (NUG20_04470).
2-Polyprenyl-6-hydroxyphenol <=> 2-Polyprenyl-6-methoxyphenol. 2-Polyprenyl-6-hydroxyphenol + S-Adenosyl-L-methionine <=> 2-Polyprenyl-6-methoxyphenol + S-Adenosyl-L-homocysteine (R08769, EC 2.1.1.222). Catalysed by 2-polyprenyl-6-hydroxyphenyl methylase / 3-demethylubiquinone-9 3-methyltransferase: ubiG (NUG20_08675).
2-Polyprenyl-6-methoxyphenol <=> 2-Methoxy-6-all-trans-polyprenyl-1,4-benzoquinol. 2-Polyprenyl-6-methoxyphenol + Oxygen <=> 2-Methoxy-6-all-trans-polyprenyl-1,4-benzoquinol + H2O (R12658, EC 1.14.13.-). Catalysed by 2-octaprenyl-6-methoxyphenol hydroxylase: ubiH (NUG20_05000).
3-Demethylubiquinol <=> Ubiquinol. S-Adenosyl-L-methionine + 3-Demethylubiquinol <=> S-Adenosyl-L-homocysteine + Ubiquinol (R12657, EC 2.1.1.64). Catalysed by 2-polyprenyl-6-hydroxyphenyl methylase / 3-demethylubiquinone-9 3-methyltransferase: ubiG.
D-Mannose 6-phosphate <=> D-Mannose 1-phosphate (R01818, EC 5.4.2.8). Catalysed by phosphomannomutase / phosphoglucomutase: NUG20_19605.
1-Deoxy-D-xylulose 5-phosphate <=> 2-C-Methyl-D-erythritol 4-phosphate. 2-C-Methyl-D-erythritol 4-phosphate + NADP+ <=> 1-Deoxy-D-xylulose 5-phosphate + NADPH + H+ (R05688, EC 1.1.1.267). Catalysed by 1-deoxy-D-xylulose-5-phosphate reductoisomerase: dxr (NUG20_13940).
2-C-Methyl-D-erythritol 2,4-cyclodiphosphate <=> 1-Hydroxy-2-methyl-2-butenyl 4-diphosphate. 2-C-Methyl-D-erythritol 2,4-cyclodiphosphate + 2 Reduced ferredoxin <=> 1-Hydroxy-2-methyl-2-butenyl 4-diphosphate + H2O + 2 Oxidized ferredoxin (R08689, EC 1.17.7.1). Catalysed by (E)-4-hydroxy-3-methylbut-2-enyl-diphosphate synthase: ispG (NUG20_09850).
2-C-Methyl-D-erythritol 2,4-cyclodiphosphate <=> 1-Hydroxy-2-methyl-2-butenyl 4-diphosphate. 1-Hydroxy-2-methyl-2-butenyl 4-diphosphate + H2O + Oxidized flavodoxin <=> 2-C-Methyl-D-erythritol 2,4-cyclodiphosphate + Reduced flavodoxin (R10859, EC 1.17.7.3). Catalysed by (E)-4-hydroxy-3-methylbut-2-enyl-diphosphate synthase: ispG.
Indoleglycerol phosphate <=> Indole. Indoleglycerol phosphate <=> Indole + D-Glyceraldehyde 3-phosphate (R02340, EC 4.2.1.20). Catalysed by tryptophan synthase alpha chain: trpA.
L-Methionine <=> S-Adenosyl-L-methionine. Orthophosphate + Diphosphate + S-Adenosyl-L-methionine <=> ATP + L-Methionine + H2O (R00177, EC 2.5.1.6). Catalysed by S-adenosylmethionine synthetase: metK (NUG20_04805).
(2S,4S)-4-Hydroxy-2,3,4,5-tetrahydrodipicolinate <=> 2,3,4,5-Tetrahydrodipicolinate. 2,3,4,5-Tetrahydrodipicolinate + NAD+ + H2O <=> (2S,4S)-4-Hydroxy-2,3,4,5-tetrahydrodipicolinate + NADH + H+ (R04198, EC 1.17.1.8). Catalysed by 4-hydroxy-tetrahydrodipicolinate reductase: dapB (NUG20_10145).
(2S,4S)-4-Hydroxy-2,3,4,5-tetrahydrodipicolinate <=> 2,3,4,5-Tetrahydrodipicolinate. 2,3,4,5-Tetrahydrodipicolinate + NADP+ + H2O <=> (2S,4S)-4-Hydroxy-2,3,4,5-tetrahydrodipicolinate + NADPH + H+ (R04199, EC 1.17.1.8). Catalysed by 4-hydroxy-tetrahydrodipicolinate reductase: dapB.
LL-2,6-Diaminoheptanedioate <=> meso-2,6-Diaminoheptanedioate (R02735, EC 5.1.1.7). Catalysed by diaminopimelate epimerase: dapF (NUG20_18040).
2-Dehydro-3-deoxy-D-arabino-heptonate 7-phosphate <=> 3-Dehydroquinate. 2-Dehydro-3-deoxy-D-arabino-heptonate 7-phosphate <=> 3-Dehydroquinate + Orthophosphate (R03083, EC 4.2.3.4). Catalysed by 3-dehydroquinate synthase: aroB (NUG20_15185).
3-Dehydroquinate <=> 3-Dehydroshikimate. 3-Dehydroquinate <=> 3-Dehydroshikimate + H2O (R03084, EC 4.2.1.10). Catalysed by 3-dehydroquinate dehydratase II: aroQ (NUG20_02825).
